One subsystem of AGORA2 Escherichia coli KTE111, a genome-scale metabolic model of Escherichia coli KTE111, version 2.01: 29 reactions and 37 genes.

- L-homoserine + Succinyl-CoA → Coenzyme A + O-Succinyl-L-homoserine in the cytosol. homoserine O-succinyltransferase (EC 2.3.1.46), encoded by 1182706.3.250.peg.
- L-cysteine + O-Succinyl-L-homoserine ⇌ L-cystathionine + proton + Succinate in the cytosol. O-succinylhomoserine lyase reversible (EC 4.2.99.9), encoded by A1WY_RS00965 or WP_001295694.1.
- L-cystathionine + Water → L-homocysteine + Ammonium + Pyruvate in the cytosol. cystathionine b-lyase (EC 4.4.1.8), encoded by A1WY_RS05665.
- S-Adenosyl-L-homocysteine + Water ⇌ Adenosine + L-homocysteine in the cytosol. Adenosylhomocysteinase (EC 3.3.1.1), encoded by WP_000891621.1.
- L-homocysteine + L-serine → L-cystathionine + Water in the cytosol. Cystathionine Beta-Synthase (EC 4.2.1.22), encoded by 1182706.3.3151_5.peg or 1182706.3.3159_7.peg.
- 5-Methyltetrahydrofolate + L-homocysteine → proton + L-methionine + 5,6,7,8-Tetrahydrofolate in the cytosol. Methionine Synthase (EC 2.1.1.13), encoded by 1182706.3.256.peg.
- ATP + Water + L-methionine → S-Adenosyl-L-methionine + hydrogenphosphate + Diphosphate in the cytosol. Methionine Adenosyltransferase (EC 2.5.1.6), encoded by A1WY_RS06030.
- 5 Methyltetrahydropteroyltri L glutamate + S-Adenosyl-L-homocysteine + proton ⇌ S-Adenosyl-L-methionine + Tetrahydropteroyltri L glutamate in the cytosol. Methyltransferase (EC 2.1.1.-), encoded by A1WY_RS01505 or WP_000153907.1.
- S-Adenosyl-L-methionine + (S)-Coclaurine ⇌ S-Adenosyl-L-homocysteine + proton + (S)-N-Methylcoclaurine in the cytosol. S-adenosyl-L-methionine:(S)-coclaurine-N-methyltransferase, encoded by WP_001567623.1 or A1WY_RS12855.
- S-Adenosyl-L-homocysteine + Water ⇌ Adenine + S-Ribosyl-L-homocysteine in the cytosol. S-adenosylhomocysteine nucleosidase reversible (EC 3.2.2.9), encoded by A1WY_RS19295 and A1WY_RS19295.
- S-Ribosyl-L-homocysteine → 4,5-dihydroxy-2,3-pentanedione + L-homocysteine in the cytosol. S-ribosylhomocysteine cleavage enzyme (EC 4.4.1.21), encoded by A1WY_RS07330 or WP_001130211.1.
- 5 Methyltetrahydropteroyltri L glutamate + L-homocysteine → L-methionine + Tetrahydropteroyltri L glutamate in the cytosol. 5 methyltetrahydropteroyltriglutamate homocysteine S methyltransferase (EC 2.1.1.14), encoded by 1182706.3.4655_18.peg.
- Water + L-methionine → 2-Oxobutanoate + Methanethiol + Ammonium in the cytosol. methionine g lyase (EC 4.4.1.11), encoded by A1WY_RS10910.
- Water + O-Succinyl-L-homoserine ⇌ 2-Oxobutanoate + proton + Ammonium + Succinate in the cytosol. O-succinylhomoserine lyase (elimination), reversible (EC 4.2.99.9), encoded by WP_001295694.1 or A1WY_RS00965.
- L-methionine ⇌ 2-Aminobut-2-enoate + Methanethiol in the cytosol. L-methionine methanethiol-lyase, encoded by A1WY_RS10910.
- L-Methionine Sulfoxide + Reduced thioredoxin ⇌ Water + L-methionine + Oxidized thioredoxin in the cytosol. L-methionine-S-oxide reductase, reversible (EC 1.8.4.13, 1.8.4.14), encoded by A1WY_RS20960 or A1WY_RS22355.
- O-Acetyl-L-serine + Reduced thioredoxin + thiosulfate(2-) ⇌ Acetate + L-cysteine + proton + Sulfite + Oxidized thioredoxin in the cytosol. cysteine synthase (Thiosulfate) (EC 2.5.1.47), encoded by A1WY_RS08610.
- L-cysteine + Water → Hydrogen sulfide + Ammonium + Pyruvate in the cytosol. Cysteine Desulfhydrase (EC 4.4.1.1), encoded by A1WY_RS05665.
- O-Acetyl-L-serine + Hydrogen sulfide → Acetate + L-cysteine + proton in the cytosol. cysteine synthase (EC 2.5.1.47), encoded by 1182706.3.3151_5.peg or 1182706.3.3159_7.peg.
- O-Acetyl-L-homoserine + L-cysteine → Acetate + L-cystathionine + proton in the cytosol. O-Acetyl-L-homoserine succinate-lyase (adding cysteine) (EC 2.5.1.48), encoded by 1182706.3.4772.peg.
- 3-Sulfolactate ⇌ proton + Pyruvate + Sulfite in the cytosol. 3-sulfolactate bisulfite-lyase, encoded by WP_001567626.1 or A1WY_RS12225.
- 3-mercaptopyruvate + Sulfite → Pyruvate + thiosulfate(2-) in the cytosol. 3-Mercaptopyruvate:Cyanide Sulfurtransferase (EC 2.8.1.2), encoded by A1WY_RS16525 or WP_000951213.1.
- 3 S-Adenosyl-L-methionine ⇌ 3 5-Methylthioadenosine + 4 proton + Nicotianamine in the cytosol. S-adenosyl-L-methionine:S-adenosyl-L-methionine 3-amino-3-carboxypropyltransferase, encoded by A1WY_RS08610.
- 3-Mercaptolactate + Nicotinamide adenine dinucleotide ⇌ proton + 3-mercaptopyruvate + Nicotinamide adenine dinucleotide - reduced in the cytosol. 3-Mercaptolactate:NAD+ Oxidoreductase (EC 1.1.1.27), encoded by A1WY_RS02780.
- hydrogen cyanide + 3-mercaptopyruvate → proton + Pyruvate + thiocyanate in the cytosol. 3-Mercaptopyruvate Sulfurtransferase (EC 2.8.1.2), encoded by WP_000951213.1 or A1WY_RS16525.
- Phosphoadenosine phosphosulfate + Reduced thioredoxin → 2 proton + adenosine 3,5-bismonophosphate(4-) + Sulfite + Oxidized thioredoxin in the cytosol. RE3009C, encoded by (unknown gene and A1WY_RS06990) or (WP_000526503.1 or WP_000213028.1).
- Acetyl-CoA + L-serine → O-Acetyl-L-serine + Coenzyme A in the cytosol. Serine acetyltransferase (EC 2.3.1.30), encoded by 1182706.3.1027_4.peg or 1182706.3.4403_1.peg.
- 2-keto-4-methylthiobutyrate + L-glutamate → 2-Oxoglutarate + L-methionine in the cytosol. 2-keto-4-methylthiobutyrate transamination (EC 2.6.1.5, 2.6.1.57), encoded by A1WY_RS17330.
- L-serine → Ammonium + Pyruvate in the cytosol. L-Serine Ammonia-Lyase Ec:4.3.1.17, encoded by WP_000624298.1 or ((A1WY_RS11420 or A1WY_RS05175 or A1WY_RS06765) and (A1WY_RS11420 or A1WY_RS05175 or A1WY_RS06765)).

Subsystem: Methionine and cysteine metabolism